Pathway: Nitrogen metabolism - Pseudomonas aeruginosa PA1R
KEGG pathway paer00910
Organism: Pseudomonas aeruginosa PA1R (Prokaryotes > Bacteria > other Gammaproteobacteria > Pseudomonas)
Projected from a reference pathway through KEGG orthologs, so not all of it need apply to this organism.
Class: Metabolism > Energy metabolism

The biological process of the nitrogen cycle is a complex interplay among many microorganisms catalyzing different reactions, where nitrogen is found in various oxidation states ranging from +5 in nitrate to -3 in ammonia. The core nitrogen cycle involves four reduction pathways and two oxidation pathways. Nitrogen fixation is the process of reducing atmospheric molecular nitrogen to ammonia, a biologically useful reduced form incorporated into amino acids and other vital compounds. The ability of fixing atmospheric nitrogen by the nitrogenase enzyme complex is present in restricted prokaryotes (diazotrophs). The other reduction pathways are assimilatory nitrate reduction and dissimilatory nitrate reduction both for conversion to ammonia, and denitrification. Denitrification is a respiration in which nitrate or nitrite is reduced as a terminal electron acceptor under low oxygen or anoxic conditions, producing gaseous nitrogen compounds (N2, NO and N2O) to the atmosphere. The two oxidation pathways are nitrification and anaerobic ammonium oxidation (anammox). Nitrification is the oxidation of ammonia (NH3) with oxygen into nitrite followed by the oxidation of nitrite into nitrate. The first step is performed by ammonia-oxidizing microorganisms (e.g., Nitrosomonas and Nitrosococcus) and the second step by nitrite-oxidizing microorganisms (e.g., Nitrobacter). Anammox is a biochemical process of oxidizing ammonium (NH4+) into dinitrogen gas (N2) using nitrite as an electron acceptor. It occurs in the anammoxosome, a membrane bound compartment inside the cytoplasm, of anammox bacteria (e.g., Planctomycetes).

[Denitrification, nitrate => nitrogen (module M00529, complete in this genome)]
1) Nitrate <=> Nitrite. Nitrite + Acceptor + H2O <=> Nitrate + Reduced acceptor (R00798, EC 1.7.99.-). Catalysed by nitrate reductase / nitrite oxidoreductase, alpha subunit: PA1R_gp1765; nitrate reductase / nitrite oxidoreductase, beta subunit: PA1R_gp1764; assimilatory nitrate reductase catalytic subunit: PA1R_gp5356, PA1R_gp5396; nitrate reductase gamma subunit: PA1R_gp1762; nitrate reductase (cytochrome): PA1R_gp4785; nitrate reductase (cytochrome), electron transfer subunit: PA1R_gp4784.
  Alternative to step 1: Nitrate => Nitrite. 2 Ferrocytochrome + Nitrate <=> 2 Ferricytochrome + Nitrite + H2O (R03071, EC 1.9.6.1). Catalysed by nitrate reductase (cytochrome): PA1R_gp4785.
2) Nitrite => Nitric oxide. Nitric oxide + H2O + Ferricytochrome c <=> Nitrite + Ferrocytochrome c + H+ (R00783, EC 1.7.2.1). Catalysed by nitrite reductase (NO-forming) / hydroxylamine reductase: PA1R_gp4029. Alternatively: Nitric oxide + H2O + Oxidized azurin <=> Nitrite + Reduced azurin + H+ (R00785, EC 1.7.2.1). Catalysed by nitrite reductase (NO-forming) / hydroxylamine reductase: PA1R_gp4029.
3) Nitric oxide => Nitrous oxide. 2 Nitric oxide + 2 Ferrocytochrome c + 2 H+ <=> Nitrous oxide + 2 Ferricytochrome c + H2O (R00294, EC 1.7.2.5). Catalysed by nitric oxide reductase subunit C: PA1R_gp4033; nitric oxide reductase subunit B: PA1R_gp4034.
4) Nitrous oxide => Nitrogen. Nitrogen + 2 Ferricytochrome c + H2O <=> Nitrous oxide + 2 Ferrocytochrome c + 2 H+ (R02804, EC 1.7.2.4). Catalysed by nitrous-oxide reductase: PA1R_gp1231.

[Assimilatory nitrate reduction, nitrate => ammonia (module M00531, complete in this genome)]
1) Nitrate <=> Nitrite. Reaction R00798 (PA1R_gp1765, PA1R_gp1764, PA1R_gp5356, PA1R_gp5396, PA1R_gp1762, PA1R_gp4785, PA1R_gp4784), as in step 1 of module M00529.
2) Nitrite => Ammonia. Ammonia + 3 NAD+ + 2 H2O <=> Nitrite + 3 NADH + 3 H+ (R00787, EC 1.7.1.4). Catalysed by nitrite reductase [NAD(P)H] small subunit: PA1R_gp5357, PA1R_gp5397; nitrite reductase [NAD(P)H] large subunit: PA1R_gp5358, PA1R_gp5398. Alternatively: Ammonia + 3 NADP+ + 2 H2O <=> Nitrite + 3 NADPH + 3 H+ (R00789, EC 1.7.1.4). Catalysed by nitrite reductase [NAD(P)H] small subunit: PA1R_gp5357, PA1R_gp5397; nitrite reductase [NAD(P)H] large subunit: PA1R_gp5358, PA1R_gp5398.

[Further reactions]
  Nitrate => Nitrite. Nitrate + Hydroquinone <=> Nitrite + Quinone + H2O (R09497, EC 1.7.5.1). Catalysed by nitrate reductase / nitrite oxidoreductase, alpha subunit: PA1R_gp1765; nitrate reductase / nitrite oxidoreductase, beta subunit: PA1R_gp1764; nitrate reductase gamma subunit: PA1R_gp1762.
  Hydroxylamine => Ammonia. Ammonia + NAD+ + H2O <=> Hydroxylamine + NADH + H+ (R00143, EC 1.7.99.1). Catalysed by nitrite reductase (NO-forming) / hydroxylamine reductase: PA1R_gp4029.

[Other genes on the map]
  PA1R_gp1766: Nitrate/nitrite transporter [K02575]
  PA1R_gp1767: Nitrate/nitrite transporter [K02575]
  PA1R_gp5400: Nitrate/nitrite transporter [K02575]

[Compounds on the reference map, across all species]
Oxygen; CO2; Ammonia; L-Glutamate; Formate; L-Glutamine; Nitrite; Carbamoyl phosphate; Hydroxylamine; Nitrate; HCO3-; Formamide; Nitric oxide; Nitrogen; Nitrile; Nitrous oxide; Cyanate; Carbamate; Hydrazine; Nitroalkane

[Modules complete in this genome]
  Denitrification, nitrate => nitrogen (M00529)
  Assimilatory nitrate reduction, nitrate => ammonia (M00531)

[Related pathways]
  Arginine biosynthesis; Alanine, aspartate and glutamate metabolism; Cyanoamino acid metabolism; Glyoxylate and dicarboxylate metabolism; Methane metabolism; Carbon fixation pathways in prokaryotes
